Path2Models BMID000000142332: Xylene degradation
Organism: Helicobacter pylori XZ274
1 reaction and 1 gene.
The model assigns no subsystems; reactions are grouped by the KEGG pathway of their KEGG reaction, so a group may be only a fragment of its pathway. Arrows are two-way because the pipeline did not curate directions.

reaction | equation | compartment | EC | gene rule | PMID
2-Hydroxy-5-methyl-cis,cis-muconate 2-Oxo-5-methyl-cis-muconate isomerase | 2-Hydroxy-5-methyl-cis,cis-muconate <-> 5-methyl-2-oxo-3-hexene-1,6-dioate | intracellular | 5.3.2.- | MWE_1079 | -